Cardiolipin Biosynthesis CL(18:2(9Z,12Z)/18:2(9Z,12Z)/22:5(4Z,7Z,10Z,13Z,16Z)/18:2(9Z,12Z)) (SMP0079625, PW080641)

Organism: Bos taurus
Category: Metabolic
Propagated by homology from PW030304

Summary
Cardiolipin (CL) is an important component of the inner mitochondrial membrane where it constitutes about 20% of the total lipid composition. It is essential for the optimal function of numerous enzymes that are involved in mitochondrial energy metabolism. (Wikipedia) Cardiolipin biosynthesis occurs mainly in the mitochondria, but there also exists an alternative synthesis route for CDP-diacylglycerol that takes place in the endoplasmic reticulum. This second route may supplement this pathway. All membrane-localized enzymes are coloured dark green in the image. First, dihydroxyacetone phosphate (or glycerone phosphate) from glycolysis is used by the cytosolic enzyme glycerol-3-phosphate dehydrogenase [NAD(+)] to synthesize sn-glycerol 3-phosphate. Second, the mitochondrial outer membrane enzyme glycerol-3-phosphate acyltransferase esterifies an acyl-group to the sn-1 position of sn-glycerol 3-phosphate to form 1-acyl-sn-glycerol 3-phosphate (lysophosphatidic acid or LPA). Third, the enzyme 1-acyl-sn-glycerol-3-phosphate acyltransferase converts LPA into phosphatidic acid (PA or 1,2-diacyl-sn-glycerol 3-phosphate) by esterifying an acyl-group to the sn-2 position of the glycerol backbone. PA is then transferred to the inner mitochondrial membrane to continue cardiolipin synthesis. Fourth, magnesium-dependent phosphatidate cytidylyltransferase catalyzes the conversion of PA into CDP-diacylglycerol. Fifth, CDP-diacylglycerol--glycerol-3-phosphate 3-phosphatidyltransferase synthesizes phosphatidylglycerophosphate (PGP). Sixth, phosphatidylglycerophosphatase and protein-tyrosine phosphatase dephosphorylates PGP to form phosphatidylglycerol (PG). Last, cardiolipin synthase catalyzes the synthesis of cardiolipin by transferring a phosphatidyl group from a second CDP-diacylglycerol to PG. It requires a divalent metal cation cofactor.

Proteins
Glycerol-3-phosphate dehydrogenase [NAD(+)], cytoplasmic (GPD1, Q5EA88); Phosphatidate cytidylyltransferase 2 (CDS2, A0JNC1); Dihydroxyacetone phosphate acyltransferase (GNPAT, A4IF87); CDP-diacylglycerol--glycerol-3-phosphate 3-phosphatidyltransferase, mitochondrial (PGS1, Q2KJ28); CRLS1 protein (CRLS1, A5PJS7); Protein tyrosine phosphatase, mitochondrial 1 (PTPMT1, Q2NKZ7); 1-acyl-sn-glycerol-3-phosphate acyltransferase delta (AGPAT4, Q5E9R2)

Metabolites
CDP-DG(18:2(9Z,12Z)/18:2(9Z,12Z)); CDP-DG(22:5(4Z,7Z,10Z,13Z,16Z)/18:2(9Z,12Z)); CL(18:2(9Z,12Z)/18:2(9Z,12Z)/22:5(4Z,7Z,10Z,13Z,16Z)/18:2(9Z,12Z)); Coenzyme A; Cytidine monophosphate; Cytidine triphosphate; Dihydroxyacetone phosphate; Glycerol 3-phosphate; Hydrogen Ion; LPA(18:2(9Z,12Z)/0:0); Linoleoyl-CoA; NAD; NADH; PA(18:2(9Z,12Z)/18:2(9Z,12Z)); PG(18:2(9Z,12Z)/18:2(9Z,12Z)); PGP(18:2(9Z,12Z)/18:2(9Z,12Z)); Phosphate; Pyrophosphate; Water

Steps
1. NADH + Dihydroxyacetone phosphate + Hydrogen Ion => NAD + Glycerol 3-phosphate; catalysed by Glycerol-3-phosphate dehydrogenase [NAD(+)], cytoplasmic (GPD1)
2. Linoleoyl-CoA + Glycerol 3-phosphate => Coenzyme A + LPA(18:2(9Z,12Z)/0:0); catalysed by Dihydroxyacetone phosphate acyltransferase (GNPAT)
3. Linoleoyl-CoA + LPA(18:2(9Z,12Z)/0:0) => Coenzyme A + PA(18:2(9Z,12Z)/18:2(9Z,12Z)); catalysed by 1-acyl-sn-glycerol-3-phosphate acyltransferase delta (AGPAT4)
4. Transport: PA(18:2(9Z,12Z)/18:2(9Z,12Z)) [Mitochondrial Outer Membrane] => PA(18:2(9Z,12Z)/18:2(9Z,12Z)) [Mitochondrial Inner Membrane]
5. Cytidine triphosphate + PA(18:2(9Z,12Z)/18:2(9Z,12Z)) => CDP-DG(18:2(9Z,12Z)/18:2(9Z,12Z)) + Pyrophosphate; catalysed by Phosphatidate cytidylyltransferase 2 (CDS2); EC 2.7.7.41
6. CDP-DG(18:2(9Z,12Z)/18:2(9Z,12Z)) + Glycerol 3-phosphate => Cytidine monophosphate + PGP(18:2(9Z,12Z)/18:2(9Z,12Z)); catalysed by CDP-diacylglycerol--glycerol-3-phosphate 3-phosphatidyltransferase, mitochondrial (PGS1); EC 2.7.8.5
7. Water + PGP(18:2(9Z,12Z)/18:2(9Z,12Z)) => Phosphate + PG(18:2(9Z,12Z)/18:2(9Z,12Z)); catalysed by Protein tyrosine phosphatase, mitochondrial 1 (PTPMT1)
8. CDP-DG(22:5(4Z,7Z,10Z,13Z,16Z)/18:2(9Z,12Z)) + PG(18:2(9Z,12Z)/18:2(9Z,12Z)) => Cytidine monophosphate + CL(18:2(9Z,12Z)/18:2(9Z,12Z)/22:5(4Z,7Z,10Z,13Z,16Z)/18:2(9Z,12Z)); catalysed by CRLS1 protein (CRLS1)

Linked pathways
Glycolysis via Dihydroxyacetone phosphate

References
PMID 22409430